SRR9274872.asm1 (Gibbons-Lab/2021_microbiome_course_data): Glycine, serine and threonine metabolism
Organism: an organism or community that the file does not name
8 reactions and 9 genes.
The model file names no subsystems; reactions are grouped by the subsystem or pathway that their identifiers have in BiGG, VMH, KEGG or MetaCyc, so a group may be only a fragment of its pathway.

1. ALAS
   Glycine + H+ + Succinyl-CoA <-> 5-Amino-4-oxopentanoate + CO2 + CoA  (cytosol)

2. CHOLD3
   Choline + NADP+ -> Betaine aldehyde + H+ + NADPH  (cytosol)
   Genes: k141_118_5

3. Betaine-aldehyde dehydrogenase (BETALDHx), EC 1.2.1.8
   Betaine aldehyde + H2O + NAD+ -> Glycine betaine + 2 H+ + NADH  (cytosol)

4. Glycine-cleavage complex (GCCa), EC 1.4.4.2
   Glycine + H+ + Lipoylprotein S2X -> S Aminomethyldihydrolipoylprotein CH6NS2X + CO2  (cytosol)
   Genes: k141_98_26 or (k141_38_3 and k141_98_26) or (k141_172_45 and k141_19_74 and k141_98_26)

5. 2-Oxobutanoate dehydrogenase, cytosolic (OBDHc)
   2-Oxobutanoate + CoA + NAD+ -> CO2 + NADH + Propanoyl-CoA  (cytosol)
   Genes: (k141_111_27 and k141_19_74) or (k141_111_27 and k141_99_215)

6. SERDA
   L-Serine -> 2-aminoprop-2-enoate + H2O + H+  (cytosol)
   Genes: k141_139_9

7. APDH
   2-aminoprop-2-enoate + H2O + H+ -> Ammonium + Pyruvate  (cytosol)

8. Serine racemase (SERR), EC 5.1.1.10, 5.1.1.18
   L-Serine <-> D-Serine  (cytosol)
   Genes: k141_117_37

Genes: k141_118_5, k141_98_26, k141_38_3, k141_172_45, k141_19_74, k141_111_27, k141_99_215, k141_139_9, k141_117_37